One subsystem of 2775506928_genes (wtscott31/megasphaera-mjr8396c-gem), a genome-scale metabolic model of Megasphaera sp. MJR8396C: 4 reactions and 4 genes.

- H+ + NADPH + 6-Hydroxynicotinate => H2O + NADP + Niacin in the cytosol. nicotinate:NADP+ 6-oxidoreductase (hydroxylating) (EC 1.17.1.5), encoded by 2776382104. KEGG R01720; MetaNetX MNXR107141.
- 2,3-Dimethylmalate <=> H2O + Dimethylmaleic acid in the cytosol. (2R,3S)-2,3-dimethylmalate hydro-lyase (dimethylmaleate-forming) (EC 4.2.1.85), encoded by 2776383423 and 2776383424. KEGG R03069; MetaNetX MNXR107927.
- (2R,3S)-2,3-Dimethylmalate <=> H2O + Dimethylmaleic acid in the cytosol. (2R,3S)-2,3-dimethylmalate hydro-lyase (dimethylmaleate-forming) (EC 4.2.1.85), encoded by 2776383423 and 2776383424. KEGG R03069; MetaNetX MNXR107927.
- Methylitaconate <=> Dimethylmaleic acid in the cytosol. Methylitaconate delta2-delta3-isomerase (EC 5.3.3.6), encoded by 2776382900. KEGG R03070; MetaNetX MNXR107928.

Subsystem: nicotinate degradation III